One subsystem of Path2Models BMID000000142393, a genome-scale metabolic model of Actinoplanes sp. (strain ATCC 31044 / CBS 674.73 / SE50/110): 33 reactions and 68 genes.
The model assigns no subsystems; reactions are grouped by the KEGG pathway of their KEGG reaction, so a group may be only a fragment of its pathway. Arrows are two-way because the pipeline did not curate directions.

1. Succinate:CoA ligase (ADP-forming), EC 6.2.1.4, 6.2.1.5
   ADP + phosphate + succinyl-CoA(5-) <=> CoA + succinate(2-) + ATP  (intracellular)
   Genes: ACPL_893 or ACPL_894

2. Succinate:(acceptor) oxidoreductase, EC 1.3.5.1, 1.3.99.1
   H(+) + succinate(2-) + FAD <=> H(+) + FADH2 + fumarate(2-)  (intracellular)
   Genes: ACPL_1721 or ACPL_1722 or ACPL_1723 or ACPL_7654 or ACPL_7655

3. (S)-malate hydro-lyase (fumarate-forming), EC 4.2.1.2
   H2O + fumarate(2-) <=> (S)-malate  (intracellular)
   Genes: ACPL_8022 or ACPL_8025

4. (S)-malate:NAD+ oxidoreductase, EC 1.1.1.299, 1.1.1.37, 1.1.1.38
   H(+) + NADH(2-) + oxaloacetate <=> NAD(+) + (S)-malate  (intracellular)
   Genes: ACPL_2382

5. succinyl-CoA:malate CoA-transferase, EC 2.8.3.-
   succinyl-CoA(5-) + (S)-malate <=> (S)-malyl-CoA + succinate(2-)  (intracellular)
   Genes: ACPL_893 or ACPL_894

6. (S)-3-Hydroxybutanoyl-CoA:NAD+ oxidoreductase, EC 1.1.1.157, 1.1.1.211, 1.1.1.35
   H(+) + NADH(2-) + acetoacetyl-CoA(4-) <=> (S)-3-hydroxybutanoyl-CoA(4-) + NAD(+)  (intracellular)
   Genes: ACPL_2500 or ACPL_7436

7. (S)-3-Hydroxybutanoyl-CoA hydro-lyase, EC 4.2.1.-, 4.2.1.116, 4.2.1.17, 4.2.1.55
   H2O + crotonoyl-CoA(4-) <=> (S)-3-hydroxybutanoyl-CoA(4-)  (intracellular)
   Genes: ACPL_2500 or ACPL_4503

8. 5-methyltetrahydrofolate:NAD+ oxidoreductase, EC 1.5.1.20
   H(+) + NADH(2-) + (6R)-5,10-methylenetetrahydrofolate <=> 5-methyltetrahydrofolate(2-) + NAD(+)  (intracellular)
   Genes: ACPL_1709

9. isocitrate hydro-lyase (cis-aconitate-forming), EC 4.2.1.3
   H2O + cis-aconitate(3-) <=> isocitrate(3-)  (intracellular)
   Genes: ACPL_1902

10. Isocitrate:NADP+ oxidoreductase (decarboxylating), EC 1.1.1.42
   CO(2) + 2-oxoglutarate + NADPH <=> NADP(+) + isocitrate(3-)  (intracellular)
   Genes: ACPL_900

11. 3-hydroxypropionate:NADP+ oxidoreductase, EC 1.1.1.-, 1.1.1.298
   H(+) + 3-oxopropanoate + NADPH <=> NADP(+) + 3-hydroxypropanoate  (intracellular)
   Genes: ACPL_8172

12. 3-oxopropanoate:NADP+ oxidoreductase (CoA-malonylating), EC 1.2.1.-, 1.2.1.18, 1.2.1.75
   H(+) + malonyl-CoA(5-) + NADPH <=> CoA + 3-oxopropanoate + NADP(+)  (intracellular)
   Genes: ACPL_2462

13. 5,10-methylenetetrahydrofolate:NADP+ oxidoreductase, EC 1.5.1.5
   (6R)-5,10-methylenetetrahydrofolate + NADP(+) <=> (6R)-5,10-methenyltetrahydrofolate + NADPH  (intracellular)
   Genes: ACPL_7100

14. 5,10-Methenyltetrahydrofolate 5-hydrolase (decyclizing), EC 3.5.4.9, 6.3.4.3
   H2O + (6R)-5,10-methenyltetrahydrofolate <=> H(+) + 10-formyltetrahydrofolate(2-)  (intracellular)
   Genes: ACPL_7100

15. Formate:tetrahydrofolate ligase (ADP-forming), EC 3.5.4.9, 6.3.4.3
   ATP + formate + (6S)-5,6,7,8-tetrahydrofolate <=> 10-formyltetrahydrofolate(2-) + ADP + phosphate  (intracellular)
   Genes: ACPL_6226 or ACPL_896 or ACPL_897

16. formate:NADP+ oxidoreductase, EC 1.2.1.2, 1.2.1.43
   formate + NADP(+) <=> CO(2) + NADPH  (intracellular)
   Genes: ACPL_5753 or ACPL_5754 or ACPL_5755

17. 2-oxoglutarate:ferredoxin oxidoreductase (decarboxylating), EC 1.2.7.3
   2 H(+) + CO(2) + 2 reduced ferredoxin + succinyl-CoA(5-) <=> CoA + 2 oxidized ferredoxin + 2-oxoglutarate  (intracellular)
   Genes: ACPL_7852 or ACPL_7853 or ACPL_1616 or ACPL_1618 or ACPL_2053 or ACPL_7545 or ACPL_7730

18. carbon-monoxide,water:ferredoxin oxidoreductase, EC 1.2.7.4
   CO(2) + reduced ferredoxin <=> oxidized ferredoxin + H2O + carbon monoxide(1+)  (intracellular)
   Genes: ACPL_4975

19. pyruvate:ferredoxin 2-oxidoreductase (CoA-acetylating), EC 1.2.7.-, 1.2.7.1
   H(+) + CO(2) + reduced ferredoxin + acetyl-CoA(4-) <=> CoA + oxidized ferredoxin + pyruvate  (intracellular)
   Genes: ACPL_1531 or ACPL_1618 or ACPL_193 or ACPL_194 or ACPL_195 or ACPL_2053 or ACPL_3123 or ACPL_3124 or ACPL_4513 or ACPL_4865 or ACPL_4866 or ACPL_4867 or ACPL_7730

20. ATP:pyruvate,phosphate phosphotransferase, EC 2.7.9.1
   pyruvate + ATP + phosphate <=> H(+) + diphosphate(3-) + AMP + phosphoenolpyruvate  (intracellular)
   Genes: ACPL_3075

21. phosphate:oxaloacetate carboxy-lyase (adding phosphate;phosphoenolpyruvate-forming), EC 4.1.1.31
   H(+) + oxaloacetate + phosphate <=> CO(2) + H2O + phosphoenolpyruvate  (intracellular)
   Genes: ACPL_925 or ACPL_7711

22. ATP:pyruvate,water phosphotransferase, EC 2.7.9.2
   H2O + pyruvate + ATP <=> 2 H(+) + AMP + phosphoenolpyruvate + phosphate  (intracellular)
   Genes: ACPL_1815

23. Acetate:CoA ligase (AMP-forming), EC 6.2.1.1
   diphosphate(3-) + AMP + acetyl-CoA(4-) <=> CoA + acetate + ATP  (intracellular)
   Genes: ACPL_473 or ACPL_7032

24. ATP:acetate phosphotransferase, EC 2.7.2.1, 2.7.2.15
   acetyl phosphate(2-) + ADP <=> acetate + ATP  (intracellular)
   Genes: ACPL_7548

25. citrate hydro-lyase (cis-aconitate-forming), EC 4.2.1.3, 4.2.1.4
   H2O + cis-aconitate(3-) <=> citrate  (intracellular)
   Genes: ACPL_1902

26. acetyl-CoA:oxaloacetate C-acetyltransferase [(pro-S)-carboxymethyl-forming, ADP-phosphorylating], EC 2.3.3.8, 4.1.3.6
   CoA + citrate + ATP <=> acetyl-CoA(4-) + oxaloacetate + ADP + phosphate  (intracellular)
   Genes: ACPL_2558 or ACPL_5308 or ACPL_549

27. Acetyl-CoA:acetyl-CoA C-acetyltransferase, EC 2.3.1.16, 2.3.1.9
   CoA + acetoacetyl-CoA(4-) <=> 2 acetyl-CoA(4-)  (intracellular)
   Genes: ACPL_2501 or ACPL_5497 or ACPL_5738 or ACPL_7418 or ACPL_948

28. Acetyl-CoA:carbon-dioxide ligase (ADP-forming), EC 6.4.1.2
   H(+) + malonyl-CoA(5-) + ADP + phosphate <=> acetyl-CoA(4-) + ATP + bicarbonate  (intracellular)
   Genes: ACPL_144 or ACPL_7727

29. Propanoyl-CoA:carbon-dioxide ligase (ADP-forming), EC 6.4.1.3
   H(+) + (S)-methylmalonyl-CoA(5-) + ADP + phosphate <=> ATP + bicarbonate + propionyl-CoA(4-)  (intracellular)
   Genes: ACPL_3157 or ACPL_7718 or ACPL_8106

30. acetyl-CoA:phosphate acetyltransferase, EC 2.3.1.8
   CoA + acetyl phosphate(2-) <=> acetyl-CoA(4-) + phosphate  (intracellular)
   Genes: ACPL_7547

31. (R)-Methylmalonyl-CoA CoA-carbonylmutase, EC 5.4.99.2
   succinyl-CoA(5-) <=> (R)-methylmalonyl-CoA(5-)  (intracellular)
   Genes: ACPL_7414 or ACPL_7738 or ACPL_892

32. Methylmalonyl-CoA epimerase, EC 5.1.99.1
   (R)-methylmalonyl-CoA(5-) <=> (S)-methylmalonyl-CoA(5-)  (intracellular)
   Genes: ACPL_7419

33. 3-Hydroxypropionyl-CoA hydro-lyase, EC 4.2.1.116, 4.2.1.17
   H2O + acryloyl-CoA(4-) <=> 3-hydroxypropanoyl-CoA(4-)  (intracellular)
   Genes: ACPL_2500 or ACPL_4503

Subsystem: Carbon fixation pathways in prokaryotes